One subsystem of AGORA 1.03 Streptococcus pleomorphus DSM 20574, a genome-scale metabolic model of Streptococcus pleomorphus DSM 20574: 10 reactions and 6 genes.

1. DCMP Deaminase, EC 3.5.4.12
   dCMP + Water + proton <=> dUMP + Ammonium  (cytosol)
   Genes: g.207294.CDS.1553

2. 5-Nucleotidase (dUMP), EC 3.1.3.5, 3.1.3.89
   dUMP + Water => Deoxyuridine + hydrogenphosphate  (cytosol)
   Genes: g.207294.CDS.560

3. DUTP Diphosphatase, EC 3.6.1.-, 3.6.1.23, 3.6.1.9
   dUTP + Water => dUMP + proton + Diphosphate  (cytosol)
   Genes: g.207294.CDS.828 or g.207294.CDS.586

4. 5-Nucleotidase (UMP), EC 3.1.3.5
   Water + UMP => hydrogenphosphate + Uridine  (cytosol)
   Genes: g.207294.CDS.560

5. Pyrimidine-Nucleoside Phosphorylase (Uracil), EC 2.4.2.2, 2.4.2.3
   hydrogenphosphate + Uridine <=> alpha-D-Ribose 1-phosphate + uracil  (cytosol)
   Genes: g.207294.CDS.620

6. 5-Nucleotidase (dCMP), EC 3.1.3.5, 3.1.3.89
   dCMP + Water => Deoxycytidine + hydrogenphosphate  (cytosol)
   Genes: g.207294.CDS.560

7. Deoxycytidine Deaminase, EC 3.5.4.5
   Deoxycytidine + Water + proton => Deoxyuridine + Ammonium  (cytosol)
   Genes: g.207294.CDS.790

8. 5-Nucleotidase (CMP), EC 3.1.3.5, 3.1.3.91
   CMP + Water => Cytidine + hydrogenphosphate  (cytosol)
   Genes: g.207294.CDS.560

9. Cytidine Deaminase, EC 3.5.4.5
   Cytidine + Water + proton => Ammonium + Uridine  (cytosol)
   Genes: g.207294.CDS.790

10. 5-Nucleotidase (dTMP), EC 3.1.3.35, 3.1.3.5, 3.1.3.89
   dTMP + Water => hydrogenphosphate + Thymidine  (cytosol)
   Genes: g.207294.CDS.560

Genes: g.207294.CDS.790, g.207294.CDS.1553, g.207294.CDS.828, g.207294.CDS.586, g.207294.CDS.560, g.207294.CDS.620

Subsystem: Pyrimidine catabolism